# Cardiolipin Biosynthesis CL(8:0/8:0/i-12:0/15:0) (SMP0288711)

Organism: Homo sapiens
Category: Metabolite Pathway / Metabolic

## Reactions among these elements
1. Dihydroxyacetone phosphate + NADH => Glycerol 3-phosphate + NAD; enzyme: Glycerol-3-phosphate dehydrogenase [NAD(+)], cytoplasmic (GPD1)
2. Octanoyl-CoA + Glycerol 3-phosphate => Coenzyme A + LysoPA(8:0/0:0); enzyme: Glycerol-3-phosphate acyltransferase (GPAM)
3. LysoPA(8:0/0:0) + Octanoyl-CoA => Coenzyme A + PA(8:0/8:0); enzyme: 1-Acyl-sn-glycerol-3-phosphate acyltransferase epsilon

## Proteins
Glycerol-3-phosphate dehydrogenase [NAD(+)], cytoplasmic (GPD1, P21695); 1-Acyl-sn-glycerol-3-phosphate acyltransferase epsilon (AGPAT5, Q9NUQ2); Phosphatidate cytidylyltransferase 2 (CDS2, O95674); CDP-diacylglycerol--glycerol-3-phosphate 3-phosphatidyltransferase, mitochondrial (PGS1, Q32NB8); Phosphatidylglycerophosphatase and protein-tyrosine phosphatase 1 (PTPMT1, Q8WUK0); Cardiolipin synthase (CRLS1, Q9UJA2); Glycerol-3-phosphate acyltransferase

## Genes in the diagram
GPAM

## Metabolites
Coenzyme A; Cytidine monophosphate; Cytidine triphosphate; Dihydroxyacetone phosphate; Glycerol 3-phosphate; Hydrogen Ion; LysoPA(8:0/0:0); NAD; NADH; Octanoyl-CoA; PA(8:0/8:0); PG(16:0/16:0); Phosphate; Pyrophosphate; Water

## Summary
Cardiolipin (CL) is an important component of the inner mitochondrial membrane where it constitutes about 20% of the total lipid composition. It is essential for the optimal function of numerous enzymes that are involved in mitochondrial energy metabolism (Wikipedia). Cardiolipin biosynthesis occurs mainly in the mitochondria, but there also exists an alternative synthesis route for CDP-diacylglycerol that takes place in the endoplasmic reticulum. This second route may supplement this pathway. All membrane-localized enzymes are coloured dark green in the image. First, dihydroxyacetone phosphate (or glycerone phosphate) from glycolysis is used by the cytosolic enzyme glycerol-3-phosphate dehydrogenase [NAD(+)] to synthesize sn-glycerol 3-phosphate. Second, the mitochondrial outer membrane enzyme glycerol-3-phosphate acyltransferase esterifies an acyl-group to the sn-1 position of sn-glycerol 3-phosphate to form 1-acyl-sn-glycerol 3-phosphate (lysophosphatidic acid or LPA). Third, the enzyme 1-acyl-sn-glycerol-3-phosphate acyltransferase converts LPA into phosphatidic acid (PA or 1,2-diacyl-sn-glycerol 3-phosphate) by esterifying an acyl-group to the sn-2 position of the glycerol backbone. PA is then transferred to the inner mitochondrial membrane to continue cardiolipin synthesis. Fourth, magnesium-dependent phosphatidate cytidylyltransferase catalyzes the conversion of PA into CDP-diacylglycerol. Fifth, CDP-diacylglycerol--glycerol-3-phosphate 3-phosphatidyltransferase synthesizes phosphatidylglycerophosphate (PGP). Sixth, phosphatidylglycerophosphatase and protein-tyrosine phosphatase dephosphorylates PGP to form phosphatidylglycerol (PG). Last, cardiolipin synthase catalyzes the synthesis of cardiolipin by transferring a phosphatidyl group from a second CDP-diacylglycerol to PG. It requires a divalent metal cation cofactor.

## References
PMID 16678169, PMID 21173190, PMID 22409430, PMID 16460752, PMID 24549054, PMID 7772607, PMID 14702039, PMID 17974005